One subsystem of Path2Models BMID000000141341, a genome-scale metabolic model of Bordetella parapertussis (strain 12822 / ATCC BAA-587 / NCTC 13253): 33 reactions and 78 genes.
The model assigns no subsystems; reactions are grouped by the KEGG pathway of their KEGG reaction, so a group may be only a fragment of its pathway. Arrows are two-way because the pipeline did not curate directions.

1. D-fructose-1,6-bisphosphate D-glyceraldehyde-3-phosphate-lyase (glycerone-phosphate-forming), EC 4.1.2.13
   D-fructofuranose 1,6-bisphosphate(4-) ⇌ D-glyceraldehyde 3-phosphate + glycerone phosphate  (intracellular)
   Genes: BPP1192 or MetaCyc_BPP3523_MONOMER or MetaCyc_BPP1650_MONOMER or MetaCyc_BPP1802_MONOMER or MetaCyc_BPP0081_MONOMER or MetaCyc_BPP2135_MONOMER or MetaCyc_BPP2555_MONOMER or MetaCyc_BPP1192_MONOMER

2. D-glyceraldehyde-3-phosphate:NAD+ oxidoreductase (phosphorylating), EC 1.2.1.12, 1.2.1.13, 1.2.1.59
   H(+) + NADH(2-) + 3-phosphonato-D-glyceroyl phosphate(4-) ⇌ D-glyceraldehyde 3-phosphate + NAD(+) + phosphate  (intracellular)
   Genes: BPP1165 or MetaCyc_BPP1165_MONOMER

3. D-glyceraldehyde-3-phosphate aldose-ketose-isomerase, EC 5.3.1.1
   glycerone phosphate ⇌ D-glyceraldehyde 3-phosphate  (intracellular)
   Genes: BPP3426 or MetaCyc_BPP3426_MONOMER

4. D-glyceraldehyde-3-phosphate:NADP+ oxidoreductase (phosphorylating), EC 1.2.1.13, 1.2.1.59
   H(+) + 3-phosphonato-D-glyceroyl phosphate(4-) + NADPH ⇌ NADP(+) + D-glyceraldehyde 3-phosphate + phosphate  (intracellular)
   Genes: BPP1165

5. Acetaldehyde:NADP+ oxidoreductase, EC 1.2.1.3, 1.2.1.4, 1.2.1.5
   H2O + NADP(+) + acetaldehyde ⇌ 2 H(+) + acetate + NADPH  (intracellular)
   Genes: BPP0670 or BPP1323 or BPP2166 or BPP4173 or BPP4379

6. Acetaldehyde:NAD+ oxidoreductase, EC 1.17.1.4, 1.2.1.18, 1.2.1.19, 1.2.1.21, 1.2.1.22, 1.2.1.24, 1.2.1.28, 1.2.1.3, 1.2.1.31, 1.2.1.32, 1.2.1.36, 1.2.1.39, 1.2.1.41, 1.2.1.46, 1.2.1.47, 1.2.1.48, 1.2.1.5, 1.2.1.69, 1.2.1.8, 1.5.1.12
   H2O + acetaldehyde + NAD(+) ⇌ 2 H(+) + NADH(2-) + acetate  (intracellular)
   Genes: BPP0670 or BPP1323 or BPP2166 or BPP4173 or BPP4379 or MetaCyc_BPP1323_MONOMER or MetaCyc_BPP1569_MONOMER or MetaCyc_BPP4173_MONOMER

7. Acetate:CoA ligase (AMP-forming), EC 6.2.1.1
   diphosphate(3-) + AMP + acetyl-CoA(4-) ⇌ CoA + acetate + ATP  (intracellular)
   Genes: BPP0609 or BPP0944 or BPP3243 or BPP3274 or MetaCyc_BPP0944_MONOMER or MetaCyc_BPP2178_MONOMER or MetaCyc_BPP4220_MONOMER or MetaCyc_BPP0340_MONOMER or MetaCyc_BPP0649_MONOMER or MetaCyc_BPP0660_MONOMER or MetaCyc_BPP3274_MONOMER

8. Acetate:CoA ligase (ADP-forming), EC 6.2.1.13
   CoA + acetate + ATP ⇌ acetyl-CoA(4-) + ADP + phosphate  (intracellular)
   Genes: BPP0609 or BPP0944 or BPP3243 or BPP3274 or MetaCyc_BPP0944_MONOMER or MetaCyc_BPP2178_MONOMER or MetaCyc_BPP4220_MONOMER or MetaCyc_BPP0340_MONOMER or MetaCyc_BPP0649_MONOMER or MetaCyc_BPP0660_MONOMER

9. acetyl-CoA:enzyme N6-(dihydrolipoyl)lysine S-acetyltransferase, EC 2.3.1.12
   dihydrolipoylprotein + acetyl-CoA(4-) ⇌ CoA + [Dihydrolipoyllysine-residue acetyltransferase] S-acetyldihydrolipoyllysine  (intracellular)
   Genes: BPP1463 or BPP1462 or BPP1464 or BPP3047 or BPP3215 or BPP3220

10. R03270, EC 1.2.4.1
   H(+) + [Dihydrolipoyllysine-residue acetyltransferase] S-acetyldihydrolipoyllysine + Thiamine diphosphate ⇌ 2-Hydroxyethyl-ThPP + Enzyme N6-(lipoyl)lysine  (intracellular)
   Genes: BPP1462 or BPP3220 or BPP1463 or BPP1464 or BPP3047 or BPP3215

11. pyruvate:thiamin diphosphate acetaldehydetransferase (decarboxylating), EC 1.2.4.1, 2.2.1.6, 4.1.1.1
   H(+) + H(+) + pyruvate + Thiamine diphosphate ⇌ CO(2) + 2-Hydroxyethyl-ThPP  (intracellular)
   Genes: BPP1462 or BPP3220 or BPP0334 or BPP0829 or BPP1210 or BPP1571 or BPP3371 or BPP3436 or BPP3437 or BPP4381 or BPP1463 or BPP1464 or BPP3047 or BPP3215

12. GTP:oxaloacetate carboxy-lyase (adding GTP;phosphoenolpyruvate-forming), EC 4.1.1.32
   H(+) + oxaloacetate + GTP ⇌ CO(2) + GDP(2-) + phosphoenolpyruvate  (intracellular)
   Genes: BPP1368 or BPP0418 or MetaCyc_BPP1368_MONOMER

13. ITP:oxaloacetate carboxy-lyase (adding ITP; phosphoenolpyruvate-forming), EC 4.1.1.32, 4.1.1.49
   H(+) + CO(2) + phosphoenolpyruvate + IDP ⇌ ITP(3-) + oxaloacetate  (intracellular)
   Genes: BPP1368 or BPP0418

14. ATP:oxaloacetate carboxy-lyase (transphosphorylating;phosphoenolpyruvate-forming), EC 4.1.1.49
   CO(2) + ADP + phosphoenolpyruvate ⇌ ATP + oxaloacetate  (intracellular)
   Genes: BPP0418 or BPP1368

15. pyruvate:ferredoxin 2-oxidoreductase (CoA-acetylating), EC 1.2.7.-, 1.2.7.1
   H(+) + CO(2) + reduced ferredoxin + acetyl-CoA(4-) ⇌ CoA + oxidized ferredoxin + pyruvate  (intracellular)
   Genes: BPP1462 or BPP1463 or BPP1464 or BPP3047 or BPP3215 or BPP3220

16. (S)-Lactate:NAD+ oxidoreductase, EC 1.1.1.27
   H(+) + NADH(2-) + pyruvate ⇌ (S)-lactate + NAD(+)  (intracellular)
   Genes: BPP4051 or BPP2925 or BPP4394 or MetaCyc_BPP4051_MONOMER

17. ethanol:NAD+ oxidoreductase, EC 1.1.1.1, 1.1.1.6, 1.1.1.71, 1.1.1.78
   H(+) + NADH(2-) + acetaldehyde ⇌ ethanol + NAD(+)  (intracellular)
   Genes: BPP2723 or BPP4251 or MetaCyc_BPP4251_MONOMER or MetaCyc_BPP2723_MONOMER

18. Ethanol:NADP+ oxidoreductase, EC 1.1.1.1, 1.1.1.184, 1.1.1.191, 1.1.1.2, 1.1.1.21, 1.1.1.215, 1.1.1.263, 1.1.1.265, 1.1.1.283, 1.1.1.71, 1.1.1.72, 1.1.1.79, 1.1.1.91
   H(+) + NADPH + acetaldehyde ⇌ ethanol + NADP(+)  (intracellular)
   Genes: BPP2723 or BPP4251

19. ethanol:cytochrome c oxidoreductase, EC 1.1.2.8
   2 H(+) + 2 ferrocytochrome c + acetaldehyde ⇌ 2 ferricytochrome c + ethanol  (intracellular)
   Genes: BPP2723 or BPP4251

20. ethanol:cytochrome c oxidoreductase, EC 1.1.2.7
   2 H(+) + 2 a reduced cytochrome cL + acetaldehyde ⇌ ethanol + 2 Cytochrome cL  (intracellular)
   Genes: BPP2723 or BPP4251

21. enzyme N6-(dihydrolipoyl)lysine:NAD+ oxidoreductase, EC 1.8.1.4
   H(+) + NADH(2-) + Enzyme N6-(lipoyl)lysine ⇌ dihydrolipoylprotein + NAD(+)  (intracellular)
   Genes: BPP1464 or BPP3047 or BPP3215 or BPP3216 or BPP3217 or BPP1462 or BPP1463 or BPP3220

22. ATP:pyruvate 2-O-phosphotransferase, EC 2.7.1.40
   pyruvate + ATP ⇌ H(+) + ADP + phosphoenolpyruvate  (intracellular)
   Genes: BPP3663 or BPP2858 or BPP1544 or MetaCyc_BPP3663_MONOMER

23. 2-phospho-D-glycerate hydro-lyase (phosphoenolpyruvate-forming), EC 4.2.1.11
   H2O + phosphoenolpyruvate ⇌ 2-phospho-D-glycerate  (intracellular)
   Genes: BPP3252 or MetaCyc_BPP3252_MONOMER

24. 2-Phospho-D-glycerate 2,3-phosphomutase, EC 5.4.2.1, 5.4.2.4
   3-phospho-D-glycerate ⇌ 2-phospho-D-glycerate  (intracellular)
   Genes: BPP0295 or BPP2056 or MetaCyc_BPP2056_MONOMER or MetaCyc_BPP0295_MONOMER

25. D-Fructose-1,6-bisphosphate 1-phosphohydrolase, EC 3.1.3.11
   H2O + D-fructofuranose 1,6-bisphosphate(4-) ⇌ beta-D-fructofuranose 6-phosphate(2-) + phosphate  (intracellular)
   Genes: BPP2482 or MetaCyc_BPP2482_MONOMER

26. alpha-D-Glucose 6-phosphate ketol-isomerase, EC 5.3.1.9
   beta-D-fructofuranose 6-phosphate(2-) ⇌ alpha-D-glucose 6-phosphate(2-)  (intracellular)
   Genes: BPP0799 or BPP2350 or MetaCyc_BPP2350_MONOMER or MetaCyc_BPP0799_MONOMER

27. alpha-D-Glucose 1-phosphate 1,6-phosphomutase, EC 5.4.2.10, 5.4.2.2, 5.4.2.5, 5.4.2.6, 5.4.2.8
   alpha-D-glucose 6-phosphate(2-) ⇌ alpha-D-glucose 1-phosphate(2-)  (intracellular)
   Genes: BPP0800 or MetaCyc_BPP2069_MONOMER

28. alpha-D-Glucose 6-phosphate ketol-isomerase, EC 5.1.3.15, 5.3.1.9
   alpha-D-glucose 6-phosphate(2-) ⇌ beta-D-glucose 6-phosphate(2-)  (intracellular)
   Genes: BPP0799 or BPP2350

29. D-glucose-6-phosphate aldose-ketose-isomerase, EC 5.3.1.9
   beta-D-fructofuranose 6-phosphate(2-) ⇌ beta-D-glucose 6-phosphate(2-)  (intracellular)
   Genes: BPP0799 or BPP2350 or MetaCyc_BPP2350_MONOMER or MetaCyc_BPP0799_MONOMER

30. ATP:beta-D-glucose 6-phosphotransferase, EC 2.7.1.1, 2.7.1.2
   H(+) + beta-D-glucose 6-phosphate(2-) + ADP ⇌ beta-D-glucose + ATP  (intracellular)

31. ATP:D-fructose-6-phosphate 1-phosphotransferase, EC 2.7.1.11
   H(+) + D-fructofuranose 1,6-bisphosphate(4-) + ADP ⇌ ATP + beta-D-fructofuranose 6-phosphate(2-)  (intracellular)
   Genes: BPP2482

32. ADP:D-fructose-6-phosphate 1-phosphotransferase, EC 2.7.1.146
   H(+) + AMP + D-fructofuranose 1,6-bisphosphate(4-) ⇌ ADP + beta-D-fructofuranose 6-phosphate(2-)  (intracellular)
   Genes: BPP2482

33. ATP:3-phospho-D-glycerate 1-phosphotransferase, EC 2.7.2.3
   3-phosphonato-D-glyceroyl phosphate(4-) + ADP ⇌ 3-phospho-D-glycerate + ATP  (intracellular)
   Genes: BPP1166 or MetaCyc_BPP1166_MONOMER

Subsystem: Glycolysis / Gluconeogenesis